One subsystem of Yersinia_pestis_Pestoides_F_SEED_model (yw595/SEED), a genome-scale metabolic model of Yersinia pestis Pestoides F: 3 reactions and 2 genes.

- H2O + NADP + Betaine aldehyde <=> NADPH + 2 H+ + BET in the cytosol. p-Cumic alcohol:NADP+ oxidoreductase (EC 1.2.1.8), encoded by peg.2533.
- H2O + NAD + Betaine aldehyde <=> NADH + 2 H+ + BET in the cytosol. p-cumic alcohol:NAD+ oxidoreductase (EC 1.2.1.8), encoded by peg.2533.
- H2O + Choline sulfate => Sulfate + H+ + Choline in the cytosol. Choline sulfate sulfohydrolase (EC 3.1.6.6), encoded by peg.833.

Genes: peg.2533, peg.833

Subsystem: Choline and Betaine Uptake and Betaine Biosynthesis